Pathway: Metabolic pathways - Streptantibioticus cattleyicolor NRRL 8057 = DSM 46488 (part 4 of 9)
KEGG pathway scy01100
Organism: Streptantibioticus cattleyicolor NRRL 8057 = DSM 46488 (Prokaryotes > Bacteria > Actinomycetota > Streptantibioticus)
Projected from a reference pathway through KEGG orthologs, so not all of it need apply to this organism.

## Lysine degradation, bacteria, L-lysine => glutarate => succinate/acetyl-CoA (module M00957, partly present)
5) Glutarate + 2-Oxoglutarate <=> (S)-2-Hydroxyglutarate + Succinate. Reaction R12216. No gene is listed for this step.
6) (S)-2-Hydroxyglutarate <=> 2-Oxoglutarate. (S)-2-Hydroxyglutarate + Quinone <=> 2-Oxoglutarate + Hydroquinone (R12217, EC 1.1.5.13). Catalysed by (S)-2-hydroxyglutarate dehydrogenase: SCATT_33840.
7) From the product of step 4: Glutarate <=> Glutaryl-CoA. Reaction R13035. No gene is listed for this step.
8) Glutaryl-CoA <=> Crotonoyl-CoA. Glutaryl-CoA + Electron-transferring flavoprotein <=> Crotonoyl-CoA + Reduced electron-transferring flavoprotein + CO2 (R02488, EC 1.3.8.6). Catalysed by glutaryl-CoA dehydrogenase: SCATT_09400, SCATT_p09850.
9) Crotonoyl-CoA <=> (S)-3-Hydroxybutanoyl-CoA. Reaction R03026 (SCATT_42520, SCATT_50990), as in step 26 of module M00087.
10) (S)-3-Hydroxybutanoyl-CoA <=> Acetoacetyl-CoA. Reaction R01975 (SCATT_50990), as in step 27 of module M00087.
11) Acetoacetyl-CoA <=> Acetyl-CoA. Reaction R00238 (SCATT_07530, SCATT_14460, SCATT_20820, SCATT_34530, SCATT_42050, SCATT_50980, SCATT_56210, SCATT_p04330, SCATT_46760), as in step 28 of module M00087.

## Cobalamin biosynthesis, aerobic, uroporphyrinogen III => precorrin 2 => cobyrinate a,c-diamide (module M00925, partly present)
1) Uroporphyrinogen III <=> Precorrin 2. Reaction R03194 (SCATT_52680, SCATT_34130), as in step 6 of module M00846.
2) Precorrin 2 <=> Precorrin 3A. S-Adenosyl-L-methionine + Precorrin 2 <=> S-Adenosyl-L-homocysteine + Precorrin 3A + H+ (R03948, EC 2.1.1.130). Catalysed by precorrin-2/cobalt-factor-2 C20-methyltransferase: SCATT_10460; precorrin-2 C20-methyltransferase / precorrin-3B C17-methyltransferase: SCATT_p03210.
3) Precorrin 3A <=> Precorrin 3B. Precorrin 3A + Oxygen + NADH + H+ <=> Precorrin 3B + NAD+ + H2O (R05217, EC 1.14.13.83). Catalysed by precorrin-3B synthase: SCATT_p03190.
4) Precorrin 3B <=> Precorrin 4. S-Adenosyl-L-methionine + Precorrin 3B <=> S-Adenosyl-L-homocysteine + Precorrin 4 (R05180, EC 2.1.1.131). Catalysed by precorrin-2 C20-methyltransferase / precorrin-3B C17-methyltransferase: SCATT_p03210; cobalt-precorrin 5A hydrolase / cobalt-factor III methyltransferase / precorrin-3B C17-methyltransferase: SCATT_10480.
5) Precorrin 4 <=> Precorrin 5. S-Adenosyl-L-methionine + Precorrin 4 <=> S-Adenosyl-L-homocysteine + Precorrin 5 (R05181, EC 2.1.1.133). Catalysed by precorrin-4/cobalt-precorrin-4 C11-methyltransferase: SCATT_10470, SCATT_p03250.
6) Precorrin 5 <=> Precorrin 6X. Reaction R05219. No gene is listed for this step.
7) Precorrin 6X <=> Precorrin 6Y. Reaction R05150. No gene is listed for this step.
8) Precorrin 6Y <=> Precorrin 8X. 2 S-Adenosyl-L-methionine + Precorrin 6Y <=> 2 S-Adenosyl-L-homocysteine + Precorrin 8X + CO2 (R05149, EC 2.1.1.132). Catalysed by precorrin-6B C5,15-methyltransferase / cobalt-precorrin-6B C5,C15-methyltransferase: SCATT_50560, SCATT_52650.
9) Precorrin 8X <=> Hydrogenobyrinate (R05177, EC 5.4.99.61). Catalysed by precorrin-8X/cobalt-precorrin-8 methylmutase: SCATT_p03200.
10) Hydrogenobyrinate <=> Hydrogenobyrinate a,c diamide. Hydrogenobyrinate + 2 L-Glutamine + 2 ATP + 2 H2O <=> Hydrogenobyrinate a,c diamide + 2 Orthophosphate + 2 L-Glutamate + 2 ADP (R05224, EC 6.3.5.9). Catalysed by cobyrinic acid a,c-diamide synthase: SCATT_10450.
11) Hydrogenobyrinate a,c diamide <=> Cob(II)yrinate a,c diamide. Hydrogenobyrinate a,c diamide + Cobalt ion + ATP + H2O <=> Cob(II)yrinate a,c diamide + Orthophosphate + ADP + H+ (R05227, EC 6.6.1.2). Catalysed by cobaltochelatase CobN: SCATT_10420, SCATT_p03170.

## Riboflavin biosynthesis, plants and bacteria, GTP => riboflavin/FMN/FAD (module M00125, partly present)
1) GTP <=> 2,5-Diamino-6-(5-phospho-D-ribosylamino)pyrimidin-4(3H)-one. GTP + 4 H2O <=> Formate + 2,5-Diamino-6-(5-phospho-D-ribosylamino)pyrimidin-4(3H)-one + 2 Orthophosphate (R00425, EC 3.5.4.25). Catalysed by 3,4-dihydroxy 2-butanone 4-phosphate synthase / GTP cyclohydrolase II: SCATT_53720.
2) 2,5-Diamino-6-(5-phospho-D-ribosylamino)pyrimidin-4(3H)-one <=> 5-Amino-6-(5'-phosphoribosylamino)uracil. 2,5-Diamino-6-(5-phospho-D-ribosylamino)pyrimidin-4(3H)-one + H2O <=> 5-Amino-6-(5'-phosphoribosylamino)uracil + Ammonia (R03459, EC 3.5.4.26). Catalysed by diaminohydroxyphosphoribosylaminopyrimidine deaminase / 5-amino-6-(5-phosphoribosylamino)uracil reductase: SCATT_53690.
3) 5-Amino-6-(5'-phosphoribosylamino)uracil <=> 5-Amino-6-(5'-phospho-D-ribitylamino)uracil. 5-Amino-6-(5'-phospho-D-ribitylamino)uracil + NADP+ <=> 5-Amino-6-(5'-phosphoribosylamino)uracil + NADPH + H+ (R03458, EC 1.1.1.193). Catalysed by diaminohydroxyphosphoribosylaminopyrimidine deaminase / 5-amino-6-(5-phosphoribosylamino)uracil reductase: SCATT_53690.
4) 5-Amino-6-(5'-phospho-D-ribitylamino)uracil <=> 5-Amino-6-(1-D-ribitylamino)uracil. Reaction R07280. No gene is listed for this step.
5) New starting compound: D-Ribulose 5-phosphate <=> L-3,4-Dihydroxybutan-2-one 4-phosphate. D-Ribulose 5-phosphate <=> L-3,4-Dihydroxybutan-2-one 4-phosphate + Formate (R07281, EC 4.1.99.12). Catalysed by 3,4-dihydroxy 2-butanone 4-phosphate synthase / GTP cyclohydrolase II: SCATT_53720.
6) 5-Amino-6-(1-D-ribitylamino)uracil + L-3,4-Dihydroxybutan-2-one 4-phosphate <=> 6,7-Dimethyl-8-(D-ribityl)lumazine. 5-Amino-6-(1-D-ribitylamino)uracil + L-3,4-Dihydroxybutan-2-one 4-phosphate <=> 6,7-Dimethyl-8-(D-ribityl)lumazine + 2 H2O + Orthophosphate (R04457, EC 2.5.1.78). Catalysed by 6,7-dimethyl-8-ribityllumazine synthase: SCATT_53730.
7) 6,7-Dimethyl-8-(D-ribityl)lumazine <=> Riboflavin. 2 6,7-Dimethyl-8-(D-ribityl)lumazine <=> Riboflavin + 5-Amino-6-(1-D-ribitylamino)uracil (R00066, EC 2.5.1.9). Catalysed by riboflavin synthase: SCATT_53700.
8) Riboflavin <=> FMN. ATP + Riboflavin <=> ADP + FMN (R00549, EC 2.7.1.26). Catalysed by riboflavin kinase / FMN adenylyltransferase: SCATT_44860.
9) FMN <=> FAD. ATP + FMN <=> Diphosphate + FAD (R00161, EC 2.7.7.2). Catalysed by riboflavin kinase / FMN adenylyltransferase: SCATT_44860.

## Leucine degradation, leucine => acetoacetate + acetyl-CoA (module M00036, partly present)
1) L-Leucine <=> 4-Methyl-2-oxopentanoate. L-Leucine + 2-Oxoglutarate <=> 4-Methyl-2-oxopentanoate + L-Glutamate (R01090, EC 2.6.1.42). Catalysed by branched-chain amino acid aminotransferase: SCATT_26820, SCATT_43430, SCATT_52770.
2) 4-Methyl-2-oxopentanoate + Enzyme N6-(lipoyl)lysine => [Dihydrolipoyllysine-residue (2-methylpropanoyl)transferase] S-(3-methylbutanoyl)dihydrolipoyllysine. 4-Methyl-2-oxopentanoate + Thiamin diphosphate <=> 3-Methyl-1-hydroxybutyl-ThPP + CO2 (R07601, EC 1.2.4.4). Catalysed by 2-oxoisovalerate dehydrogenase E1 component subunit alpha: SCATT_30390, SCATT_30510; 2-oxoisovalerate dehydrogenase E1 component subunit beta: SCATT_30380, SCATT_30500. Then: 3-Methyl-1-hydroxybutyl-ThPP + Enzyme N6-(lipoyl)lysine <=> [Dihydrolipoyllysine-residue (2-methylpropanoyl)transferase] S-(3-methylbutanoyl)dihydrolipoyllysine + Thiamin diphosphate (R07602, EC 1.2.4.4). Catalysed by 2-oxoisovalerate dehydrogenase E1 component subunit alpha: SCATT_30390, SCATT_30510; 2-oxoisovalerate dehydrogenase E1 component subunit beta: SCATT_30380, SCATT_30500.
3) [Dihydrolipoyllysine-residue (2-methylpropanoyl)transferase] S-(3-methylbutanoyl)dihydrolipoyllysine <=> 3-Methylbutanoyl-CoA + Enzyme N6-(dihydrolipoyl)lysine. 3-Methylbutanoyl-CoA + Enzyme N6-(dihydrolipoyl)lysine <=> CoA + [Dihydrolipoyllysine-residue (2-methylpropanoyl)transferase] S-(3-methylbutanoyl)dihydrolipoyllysine (R04097, EC 2.3.1.168). Catalysed by 2-oxoisovalerate dehydrogenase E2 component (dihydrolipoyl transacylase): SCATT_30370, SCATT_30490.
4) Enzyme N6-(dihydrolipoyl)lysine <=> Enzyme N6-(lipoyl)lysine. Reaction R07618 (SCATT_01230, SCATT_13010), as in step 6 of module M00009.
5) From the product of step 3: 3-Methylbutanoyl-CoA <=> 3-Methylcrotonyl-CoA. 3-Methylbutanoyl-CoA + FAD <=> 3-Methylcrotonyl-CoA + FADH2 (R04095, EC 1.3.8.7). Catalysed by acyl-CoA dehydrogenase: SCATT_08960.
6) 3-Methylcrotonyl-CoA <=> 3-Methylglutaconyl-CoA. ATP + 3-Methylcrotonyl-CoA + HCO3- <=> ADP + Orthophosphate + 3-Methylglutaconyl-CoA (R04138, EC 6.4.1.4). Catalysed by 3-methylcrotonyl-CoA carboxylase alpha subunit: SCATT_18500; 3-methylcrotonyl-CoA carboxylase beta subunit: SCATT_18490.
7) 3-Methylglutaconyl-CoA <=> (S)-3-Hydroxy-3-methylglutaryl-CoA. Reaction R02085. No gene is listed for this step.
8) (S)-3-Hydroxy-3-methylglutaryl-CoA <=> Acetoacetate. (S)-3-Hydroxy-3-methylglutaryl-CoA <=> Acetyl-CoA + Acetoacetate (R01360, EC 4.1.3.4). Catalysed by hydroxymethylglutaryl-CoA lyase: SCATT_18510.

## Methionine biosynthesis, aspartate => homoserine => methionine (module M00017, partly present)
1) L-Aspartate <=> 4-Phospho-L-aspartate. Reaction R00480 (SCATT_29350, SCATT_p03490), as in step 1 of module M00016.
2) 4-Phospho-L-aspartate <=> L-Aspartate 4-semialdehyde. Reaction R02291 (SCATT_25010, SCATT_29340, SCATT_p03510), as in step 2 of module M00016.
3) L-Aspartate 4-semialdehyde <=> L-Homoserine. Reaction R01773 (SCATT_41630), as in step 3 of module M00018. Alternatively: Reaction R01775 (SCATT_41630), as in step 3 of module M00018.
4) L-Homoserine <=> O-Succinyl-L-homoserine. Reaction R01777. No gene is listed for this step.
5) O-Succinyl-L-homoserine <=> L-Cystathionine. O-Succinyl-L-homoserine + L-Cysteine <=> L-Cystathionine + Succinate (R03260, EC 2.5.1.48). Catalysed by cystathionine gamma-synthase: SCATT_38260.
6) From the product of step 3: L-Homoserine <=> O-Phospho-L-homoserine. Reaction R01771 (SCATT_41650), as in step 4 of module M00018.
7) O-Phospho-L-homoserine <=> L-Cystathionine. Reaction R13363. No gene is listed for this step.
8) L-Cystathionine <=> L-Homocysteine. Reaction R01286. No gene is listed for this step.
9) L-Homocysteine <=> L-Methionine. 5-Methyltetrahydrofolate + L-Homocysteine <=> Tetrahydrofolate + L-Methionine (R00946, EC 2.1.1.13). Catalysed by 5-methyltetrahydrofolate--homocysteine methyltransferase: SCATT_51480.

## Phenylacetate degradation, phenylaxetate => acetyl-CoA/succinyl-CoA (module M00878, partly present)
1) Phenylacetic acid <=> Phenylacetyl-CoA. ATP + Phenylacetic acid + CoA <=> AMP + Diphosphate + Phenylacetyl-CoA (R02539, EC 6.2.1.30). Catalysed by phenylacetate-CoA ligase: SCATT_50320.
2) Phenylacetyl-CoA <=> 2-(1,2-Epoxy-1,2-dihydrophenyl)acetyl-CoA. Phenylacetyl-CoA + Oxygen + NADPH + H+ <=> 2-(1,2-Epoxy-1,2-dihydrophenyl)acetyl-CoA + H2O + NADP+ (R09838, EC 1.14.13.149). Catalysed by ring-1,2-phenylacetyl-CoA epoxidase subunit PaaA: SCATT_30590; ring-1,2-phenylacetyl-CoA epoxidase subunit PaaB: SCATT_30600; ring-1,2-phenylacetyl-CoA epoxidase subunit PaaC: SCATT_30610; ring-1,2-phenylacetyl-CoA epoxidase subunit PaaD: SCATT_30620; ring-1,2-phenylacetyl-CoA epoxidase subunit PaaE: SCATT_30630.
3) 2-(1,2-Epoxy-1,2-dihydrophenyl)acetyl-CoA <=> 2-Oxepin-2(3H)-ylideneacetyl-CoA (R09837, EC 5.3.3.18). Catalysed by 2-(1,2-epoxy-1,2-dihydrophenyl)acetyl-CoA isomerase: SCATT_23510, SCATT_39860.
4) 2-Oxepin-2(3H)-ylideneacetyl-CoA <=> 3-Oxo-5,6-dehydrosuberyl-CoA semialdehyde. Reaction R09836. No gene is listed for this step.
5) 3-Oxo-5,6-dehydrosuberyl-CoA semialdehyde <=> 3-Oxo-5,6-dehydrosuberyl-CoA. Reaction R09820. No gene is listed for this step.
6) 3-Oxo-5,6-dehydrosuberyl-CoA <=> 5-Carboxy-2-pentenoyl-CoA. 3-Oxo-5,6-dehydrosuberyl-CoA + CoA <=> 5-Carboxy-2-pentenoyl-CoA + Acetyl-CoA (R09839, EC 2.3.1.223). Catalysed by 2-(1,2-epoxy-1,2-dihydrophenyl)acetyl-CoA isomerase: SCATT_23510, SCATT_39860.
7) 5-Carboxy-2-pentenoyl-CoA <=> (3S)-3-Hydroxyadipyl-CoA. 5-Carboxy-2-pentenoyl-CoA + H2O <=> (3S)-3-Hydroxyadipyl-CoA (R06942, EC 4.2.1.17). Catalysed by enoyl-CoA hydratase: SCATT_42520; 3-hydroxyacyl-CoA dehydrogenase / enoyl-CoA hydratase / 3-hydroxybutyryl-CoA epimerase: SCATT_50990.
8) (3S)-3-Hydroxyadipyl-CoA <=> 3-Oxoadipyl-CoA. (3S)-3-Hydroxyadipyl-CoA + NAD+ <=> 3-Oxoadipyl-CoA + NADH + H+ (R06941, EC 1.1.1.157, 1.1.1.35). Catalysed by 3-hydroxybutyryl-CoA dehydrogenase: SCATT_30530, SCATT_41900, SCATT_48550, SCATT_52050, SCATT_p03940, SCATT_p14340; 3-hydroxyacyl-CoA dehydrogenase / enoyl-CoA hydratase / 3-hydroxybutyryl-CoA epimerase: SCATT_50990.
9) 3-Oxoadipyl-CoA <=> Succinyl-CoA. Succinyl-CoA + Acetyl-CoA <=> CoA + 3-Oxoadipyl-CoA (R00829, EC 2.3.1.16). Catalysed by acetyl-CoA acyltransferase: SCATT_14460, SCATT_56210, SCATT_46760.

## Thiamine biosynthesis, prokaryotes, AIR (+ DXP/glycine) => TMP/TPP (module M00895, partly present)
1) Sulfur-carrier protein <=> Adenylyl-[sulfur-carrier protein]. Reaction R07459. No gene is listed for this step.
2) Adenylyl-[sulfur-carrier protein] <=> Thiocarboxy-[sulfur-carrier protein]. [Enzyme]-S-sulfanylcysteine + Adenylyl-[sulfur-carrier protein] + Reduced acceptor <=> AMP + Thiocarboxy-[sulfur-carrier protein] + [Enzyme]-cysteine + Acceptor (R07461, EC 2.8.1.4). Catalysed by tRNA uracil 4-sulfurtransferase: SCATT_p11830.
3) New starting compound: Glycine <=> Iminoglycine. Glycine + Oxygen <=> Iminoglycine + Hydrogen peroxide (R07463, EC 1.4.3.19). Catalysed by glycine oxidase: SCATT_12280.
4) 1-Deoxy-D-xylulose 5-phosphate + Iminoglycine + Thiocarboxy-[sulfur-carrier protein] <=> 2-[(2R,5Z)-2-Carboxy-4-methylthiazol-5(2H)-ylidene]ethyl phosphate. 1-Deoxy-D-xylulose 5-phosphate + Iminoglycine + Thiocarboxy-[sulfur-carrier protein] <=> 2-[(2R,5Z)-2-Carboxy-4-methylthiazol-5(2H)-ylidene]ethyl phosphate + Sulfur-carrier protein + 2 H2O (R10247, EC 2.8.1.10). Catalysed by thiazole synthase: SCATT_12300.
5) 2-[(2R,5Z)-2-Carboxy-4-methylthiazol-5(2H)-ylidene]ethyl phosphate <=> 2-(2-Carboxy-4-methylthiazol-5-yl)ethyl phosphate. Reaction R09977. No gene is listed for this step.
6) New starting compound: Aminoimidazole ribotide <=> 4-Amino-2-methyl-5-(phosphooxymethyl)pyrimidine. Aminoimidazole ribotide + S-Adenosyl-L-methionine <=> 4-Amino-2-methyl-5-(phosphooxymethyl)pyrimidine + 5'-Deoxyadenosine + L-Methionine + Formate + CO (R03472, EC 4.1.99.17). Catalysed by phosphomethylpyrimidine synthase: SCATT_31740.
7) 4-Amino-2-methyl-5-(phosphooxymethyl)pyrimidine <=> 4-Amino-5-hydroxymethyl-2-methylpyrimidine diphosphate. ATP + 4-Amino-2-methyl-5-(phosphooxymethyl)pyrimidine <=> ADP + 4-Amino-5-hydroxymethyl-2-methylpyrimidine diphosphate (R04509, EC 2.7.4.7). Catalysed by hydroxymethylpyrimidine/phosphomethylpyrimidine kinase: SCATT_43870.
8) 4-Amino-5-hydroxymethyl-2-methylpyrimidine diphosphate + 2-(2-Carboxy-4-methylthiazol-5-yl)ethyl phosphate <=> Thiamin monophosphate. 4-Amino-5-hydroxymethyl-2-methylpyrimidine diphosphate + 2-(2-Carboxy-4-methylthiazol-5-yl)ethyl phosphate <=> Thiamin monophosphate + Diphosphate + CO2 (R10712, EC 2.5.1.3). Catalysed by thiamine-phosphate pyrophosphorylase: SCATT_12250.
9) Thiamin monophosphate <=> Thiamin diphosphate. ATP + Thiamin monophosphate <=> ADP + Thiamin diphosphate (R00617, EC 2.7.4.16). Catalysed by thiamine-monophosphate kinase: SCATT_43850.

## PreQ1 biosynthesis, GTP => 7-Aminomethyl-7-deazaguanine (module M00988, partly present)
1) GTP <=> Formamidopyrimidine nucleoside triphosphate. Reaction R00428 (SCATT_05760, SCATT_26340), as in step 1 of module M00126.
2) Formamidopyrimidine nucleoside triphosphate <=> 2,5-Diaminopyrimidine nucleoside triphosphate. Reaction R05046 (SCATT_05760, SCATT_26340), as in step 2 of module M00126.
3) 2,5-Diaminopyrimidine nucleoside triphosphate <=> 2,5-Diamino-6-(5'-triphosphoryl-3',4'-trihydroxy-2'-oxopentyl)-amino-4-oxopyrimidine. Reaction R05048 (SCATT_05760, SCATT_26340), as in step 3 of module M00126.
4) 2,5-Diamino-6-(5'-triphosphoryl-3',4'-trihydroxy-2'-oxopentyl)-amino-4-oxopyrimidine <=> 7,8-Dihydroneopterin 3'-triphosphate. Reaction R04639 (SCATT_05760, SCATT_26340), as in step 4 of module M00126.
5) 7,8-Dihydroneopterin 3'-triphosphate <=> 6-Carboxy-5,6,7,8-tetrahydropterin. 7,8-Dihydroneopterin 3'-triphosphate + H2O <=> 6-Carboxy-5,6,7,8-tetrahydropterin + Acetaldehyde + Triphosphate (R09959, EC 4.1.2.50). Catalysed by 6-pyruvoyltetrahydropterin/6-carboxytetrahydropterin synthase: SCATT_05780.
6) 6-Carboxy-5,6,7,8-tetrahydropterin <=> 7-Carboxy-7-carbaguanine. 6-Carboxy-5,6,7,8-tetrahydropterin <=> 7-Carboxy-7-carbaguanine + Ammonia (R10002, EC 4.3.99.3). Catalysed by 7-carboxy-7-deazaguanine synthase: SCATT_05770.
7) 7-Carboxy-7-carbaguanine <=> 7-Cyano-7-carbaguanine. 2 ATP + Ammonia + 7-Carboxy-7-carbaguanine <=> 2 AMP + 2 Diphosphate + 7-Cyano-7-carbaguanine (R09978, EC 6.3.4.20). Catalysed by 7-cyano-7-deazaguanine synthase: SCATT_05790.
8) 7-Cyano-7-carbaguanine <=> 7-Aminomethyl-7-carbaguanine. Reaction R07605. No gene is listed for this step.

## Shikimate pathway, phosphoenolpyruvate + erythrose-4P => chorismate (module M00022, partly present)
1) Phosphoenolpyruvate + D-Erythrose 4-phosphate <=> 2-Dehydro-3-deoxy-D-arabino-heptonate 7-phosphate. Phosphoenolpyruvate + D-Erythrose 4-phosphate + H2O <=> 2-Dehydro-3-deoxy-D-arabino-heptonate 7-phosphate + Orthophosphate (R01826, EC 2.5.1.54). Catalysed by 3-deoxy-7-phosphoheptulonate synthase: SCATT_12360, SCATT_54870.
2) 2-Dehydro-3-deoxy-D-arabino-heptonate 7-phosphate <=> 3-Dehydroquinate. 2-Dehydro-3-deoxy-D-arabino-heptonate 7-phosphate <=> 3-Dehydroquinate + Orthophosphate (R03083, EC 4.2.3.4). Catalysed by 3-dehydroquinate synthase: SCATT_53260.
3) 3-Dehydroquinate <=> 3-Dehydroshikimate. 3-Dehydroquinate <=> 3-Dehydroshikimate + H2O (R03084, EC 4.2.1.10). Catalysed by 3-dehydroquinate dehydratase II: SCATT_53270.
4) 3-Dehydroshikimate <=> Shikimate. Reaction R02413. No gene is listed for this step.
5) Shikimate <=> Shikimate 3-phosphate. ATP + Shikimate <=> ADP + Shikimate 3-phosphate (R02412, EC 2.7.1.71). Catalysed by shikimate kinase: SCATT_53250.
6) Shikimate 3-phosphate <=> 5-O-(1-Carboxyvinyl)-3-phosphoshikimate. Phosphoenolpyruvate + Shikimate 3-phosphate <=> Orthophosphate + 5-O-(1-Carboxyvinyl)-3-phosphoshikimate (R03460, EC 2.5.1.19). Catalysed by 3-phosphoshikimate 1-carboxyvinyltransferase: SCATT_40670, SCATT_45700.
7) 5-O-(1-Carboxyvinyl)-3-phosphoshikimate <=> Chorismate. 5-O-(1-Carboxyvinyl)-3-phosphoshikimate <=> Chorismate + Orthophosphate (R01714, EC 4.2.3.5). Catalysed by chorismate synthase: SCATT_53240.

## Tryptophan biosynthesis, chorismate => tryptophan (module M00023, partly present)
1) Chorismate <=> Anthranilate. Chorismate + Ammonia <=> Anthranilate + Pyruvate + H2O (R00985, EC 4.1.3.27). Catalysed by anthranilate synthase component I: SCATT_11630. Alternatively: Chorismate + L-Glutamine <=> Anthranilate + Pyruvate + L-Glutamate (R00986, EC 4.1.3.27). Catalysed by anthranilate synthase component I: SCATT_11630.
2) Anthranilate <=> N-(5-Phospho-D-ribosyl)anthranilate. N-(5-Phospho-D-ribosyl)anthranilate + Diphosphate <=> Anthranilate + 5-Phospho-alpha-D-ribose 1-diphosphate (R01073, EC 2.4.2.18). Catalysed by anthranilate phosphoribosyltransferase: SCATT_12720.
3) N-(5-Phospho-D-ribosyl)anthranilate <=> 1-(2-Carboxyphenylamino)-1-deoxy-D-ribulose 5-phosphate (R03509, EC 5.3.1.24). Catalysed by phosphoribosyl isomerase A: SCATT_11680.
4) 1-(2-Carboxyphenylamino)-1-deoxy-D-ribulose 5-phosphate <=> Indoleglycerol phosphate. 1-(2-Carboxyphenylamino)-1-deoxy-D-ribulose 5-phosphate <=> Indoleglycerol phosphate + CO2 + H2O (R03508, EC 4.1.1.48). Catalysed by indole-3-glycerol phosphate synthase: SCATT_11560.
5) Indoleglycerol phosphate <=> L-Tryptophan. L-Serine + Indoleglycerol phosphate <=> L-Tryptophan + D-Glyceraldehyde 3-phosphate + H2O (R02722, EC 4.2.1.20). Catalysed by tryptophan synthase alpha chain: SCATT_11540; tryptophan synthase beta chain: SCATT_11550.

## Formaldehyde assimilation, serine pathway (module M00346, partly present)
1) Glycine <=> L-Serine. 5,10-Methylenetetrahydrofolate + Glycine + H2O <=> Tetrahydrofolate + L-Serine (R00945, EC 2.1.2.1). Catalysed by glycine hydroxymethyltransferase: SCATT_37390, SCATT_41740, SCATT_42870.
2) L-Serine <=> Hydroxypyruvate. Reaction R00588. No gene is listed for this step.
3) Hydroxypyruvate <=> D-Glycerate. Reaction R01388. No gene is listed for this step.
4) D-Glycerate <=> 2-Phospho-D-glycerate. D-Glycerate + ATP <=> 2-Phospho-D-glycerate + ADP (R08572, EC 2.7.1.165). Catalysed by glycerate 2-kinase: SCATT_48470.
5) 2-Phospho-D-glycerate <=> Phosphoenolpyruvate. Reaction R00658 (SCATT_20970), as in step 9 of module M00001.
6) Phosphoenolpyruvate <=> Oxaloacetate. Reaction R00345 (SCATT_21130), as in step 3 of module M00173.
7) Oxaloacetate <=> (S)-Malate. Reaction R00342 (SCATT_37030), as in step 10 of module M00009.
8) (S)-Malate <=> L-Malyl-CoA. Reaction R01256. No gene is listed for this step.
9) L-Malyl-CoA <=> Glyoxylate. L-Malyl-CoA <=> Acetyl-CoA + Glyoxylate (R00473, EC 4.1.3.24). Catalysed by malyl-CoA/(S)-citramalyl-CoA lyase: SCATT_43520.
10) Glyoxylate <=> Glycine. Reaction R00588. No gene is listed for this step.

## De novo pyrimidine biosynthesis, glutamine (+ PRPP) => UMP (module M00051, partly present)
1) L-Glutamine <=> Carbamoyl phosphate. Reaction R00575 (SCATT_53390, SCATT_53380), as in step 2 of module M00978.
2) Carbamoyl phosphate <=> N-Carbamoyl-L-aspartate. Carbamoyl phosphate + L-Aspartate <=> Orthophosphate + N-Carbamoyl-L-aspartate (R01397, EC 2.1.3.2). Catalysed by aspartate carbamoyltransferase catalytic subunit: SCATT_53350.
3) N-Carbamoyl-L-aspartate <=> (S)-Dihydroorotate. (S)-Dihydroorotate + H2O <=> N-Carbamoyl-L-aspartate (R01993, EC 3.5.2.3). Catalysed by dihydroorotase: SCATT_53360.
4) (S)-Dihydroorotate <=> Orotate. (S)-Dihydroorotate + Quinone <=> Orotate + Hydroquinone (R01868, EC 1.3.5.2). Catalysed by dihydroorotate dehydrogenase: SCATT_53400.
5) Orotate + 5-Phospho-alpha-D-ribose 1-diphosphate <=> Orotidine 5'-phosphate. Orotidine 5'-phosphate + Diphosphate <=> Orotate + 5-Phospho-alpha-D-ribose 1-diphosphate (R01870, EC 2.4.2.10). Catalysed by orotate phosphoribosyltransferase: SCATT_33150.
6) Orotidine 5'-phosphate <=> UMP. Orotidine 5'-phosphate <=> UMP + CO2 (R00965, EC 4.1.1.23). Catalysed by orotidine-5'-phosphate decarboxylase: SCATT_53410.

## F420 biosynthesis, archaea (module M00378, partly present)
1) 5-Amino-6-(1-D-ribitylamino)uracil <=> 5-Amino-5-(4-hydroxybenzyl)-6-(D-ribitylimino)-5,6-dihydrouracil. 5-Amino-6-(1-D-ribitylamino)uracil + L-Tyrosine + S-Adenosyl-L-methionine <=> 5-Amino-5-(4-hydroxybenzyl)-6-(D-ribitylimino)-5,6-dihydrouracil + Iminoglycine + L-Methionine + 5'-Deoxyadenosine (R12161, EC 2.5.1.147). Catalysed by FO synthase: SCATT_23240.
2) 5-Amino-5-(4-hydroxybenzyl)-6-(D-ribitylimino)-5,6-dihydrouracil <=> 7,8-Didemethyl-8-hydroxy-5-deazariboflavin. 5-Amino-5-(4-hydroxybenzyl)-6-(D-ribitylimino)-5,6-dihydrouracil + S-Adenosyl-L-methionine <=> 7,8-Didemethyl-8-hydroxy-5-deazariboflavin + Ammonia + L-Methionine + 5'-Deoxyadenosine (R12162, EC 4.3.1.32). Catalysed by FO synthase: SCATT_23240.
3) New starting compound: (2S)-2-Phospholactate <=> (2S)-Lactyl-2-diphospho-5'-guanosine. (2S)-2-Phospholactate + GTP <=> (2S)-Lactyl-2-diphospho-5'-guanosine + Diphosphate (R09397, EC 2.7.7.68). Catalysed by 2-phospho-L-lactate/phosphoenolpyruvate guanylyltransferase: SCATT_43810.
4) (2S)-Lactyl-2-diphospho-5'-guanosine + 7,8-Didemethyl-8-hydroxy-5-deazariboflavin <=> Coenzyme F420-0. 7,8-Didemethyl-8-hydroxy-5-deazariboflavin + (2S)-Lactyl-2-diphospho-5'-guanosine <=> Coenzyme F420-0 + GMP (R09398, EC 2.7.8.28). Catalysed by LPPG:FO 2-phospho-L-lactate transferase: SCATT_20250.
5) Coenzyme F420-0 <=> Coenzyme F420-1. Coenzyme F420-0 + GTP + L-Glutamate <=> Coenzyme F420-1 + GDP + Orthophosphate (R09399, EC 6.3.2.31). Catalysed by dehydro coenzyme F420 reductase / coenzyme F420-0:L-glutamate ligase / coenzyme F420-1:gamma-L-glutamate ligase: SCATT_20260.
6) Coenzyme F420-1 <=> Coenzyme F420. Coenzyme F420-1 + GTP + L-Glutamate <=> Coenzyme F420 + GDP + Orthophosphate (R09400, EC 6.3.2.34). Catalysed by dehydro coenzyme F420 reductase / coenzyme F420-0:L-glutamate ligase / coenzyme F420-1:gamma-L-glutamate ligase: SCATT_20260.

## NAD biosynthesis, tryptophan => quinolinate => NAD (module M00912, partly present)
1) L-Tryptophan <=> L-Formylkynurenine. L-Tryptophan + Oxygen <=> L-Formylkynurenine (R00678, EC 1.13.11.11). Catalysed by tryptophan 2,3-dioxygenase: SCATT_33180.
2) L-Formylkynurenine <=> L-Kynurenine. Reaction R01959. No gene is listed for this step.
3) L-Kynurenine <=> 3-Hydroxy-L-kynurenine. Reaction R01960. No gene is listed for this step.
4) 3-Hydroxy-L-kynurenine <=> 3-Hydroxyanthranilate. 3-Hydroxy-L-kynurenine + H2O <=> 3-Hydroxyanthranilate + L-Alanine (R02668, EC 3.7.1.3). Catalysed by kynureninase: SCATT_33190.
5) 3-Hydroxyanthranilate <=> 2-Amino-3-carboxymuconate semialdehyde. Reaction R02665. No gene is listed for this step.
6) 2-Amino-3-carboxymuconate semialdehyde <=> Quinolinate. Quinolinate + H2O <=> 2-Amino-3-carboxymuconate semialdehyde (R04293). Non-enzymatic.
7) Quinolinate <=> Nicotinate D-ribonucleotide. Reaction R03348 (SCATT_26090), as in step 3 of module M00115.
8) Nicotinate D-ribonucleotide <=> Deamino-NAD+. Reaction R03005 (SCATT_16280), as in step 4 of module M00115.
9) Deamino-NAD+ <=> NAD+. Reaction R00189 (SCATT_p02640), as in step 5 of module M00115. Alternatively: Reaction R00257 (SCATT_13420), as in step 5 of module M00115.

## Methylcitrate cycle (module M00982, partly present)
1) Oxaloacetate + Propanoyl-CoA <=> 2-Methylcitrate. Reaction R00931. No gene is listed for this step.
2) 2-Methylcitrate <=> 2-Methyl-trans-aconitate. Reaction R11263. No gene is listed for this step.
3) 2-Methyl-trans-aconitate <=> (Z)-But-2-ene-1,2,3-tricarboxylate. Reaction R11264. No gene is listed for this step.
4) (Z)-But-2-ene-1,2,3-tricarboxylate <=> (2S,3R)-3-Hydroxybutane-1,2,3-tricarboxylate. (2S,3R)-3-Hydroxybutane-1,2,3-tricarboxylate <=> (Z)-But-2-ene-1,2,3-tricarboxylate + H2O (R04425, EC 4.2.1.99). Catalysed by aconitate hydratase A / 2-methylisocitrate dehydratase: SCATT_46620.
5) (2S,3R)-3-Hydroxybutane-1,2,3-tricarboxylate <=> Succinate. (2S,3R)-3-Hydroxybutane-1,2,3-tricarboxylate <=> Pyruvate + Succinate (R00409, EC 4.1.3.30). Catalysed by methylisocitrate lyase: SCATT_57280.
6) Succinate <=> Fumarate. Reaction R02164 (SCATT_37470, SCATT_39440, SCATT_50830, SCATT_37460, SCATT_39430, SCATT_50820, SCATT_37490, SCATT_50840, SCATT_37480), as in step 8 of module M00009.
7) Fumarate <=> (S)-Malate. Reaction R01082 (SCATT_38980, SCATT_38970), as in step 9 of module M00009.
8) (S)-Malate <=> Oxaloacetate. Reaction R00342 (SCATT_37030), as in step 10 of module M00009.

## Pyrimidine degradation, uracil => beta-alanine, thymine => 3-aminoisobutanoate (module M00046, partly present)
1) Uracil <=> 5,6-Dihydrouracil. Reaction R00978 or R00977. No gene is listed for this step.
2) 5,6-Dihydrouracil <=> 3-Ureidopropionate. 5,6-Dihydrouracil + H2O <=> 3-Ureidopropionate (R02269, EC 3.5.2.2). Catalysed by dihydropyrimidinase: SCATT_48380.
3) 3-Ureidopropionate <=> beta-Alanine. 3-Ureidopropionate + H2O <=> beta-Alanine + CO2 + Ammonia (R00905, EC 3.5.1.6). Catalysed by beta-ureidopropionase: SCATT_48360; beta-ureidopropionase / N-carbamoyl-L-amino-acid hydrolase: SCATT_20700.
4) New starting compound: Thymine <=> (R)-5,6-Dihydrothymine. Reaction R01415 or R11026. No gene is listed for this step.
5) (R)-5,6-Dihydrothymine <=> (R)-3-Ureidoisobutyrate. (R)-5,6-Dihydrothymine + H2O <=> (R)-3-Ureidoisobutyrate (R03055, EC 3.5.2.2). Catalysed by dihydropyrimidinase: SCATT_48380.
6) (R)-3-Ureidoisobutyrate <=> (R)-3-Amino-2-methylpropanoate. (R)-3-Ureidoisobutyrate + H2O <=> (R)-3-Amino-2-methylpropanoate + CO2 + Ammonia (R04666, EC 3.5.1.6). Catalysed by beta-ureidopropionase: SCATT_48360; beta-ureidopropionase / N-carbamoyl-L-amino-acid hydrolase: SCATT_20700.

## ADP-LDmanHep biosynthesis, sedoheptulose-7P => ADP-LDmanHep (module M00064, partly present)
1) Sedoheptulose 7-phosphate <=> D-glycero-beta-D-manno-Heptose 7-phosphate (R05645, EC 5.3.1.28). Catalysed by D-sedoheptulose 7-phosphate isomerase: SCATT_51380.
2) D-glycero-beta-D-manno-Heptose 7-phosphate <=> D-glycero-beta-D-manno-Heptose 1,7-bisphosphate. ATP + D-glycero-beta-D-manno-Heptose 7-phosphate <=> ADP + D-glycero-beta-D-manno-Heptose 1,7-bisphosphate (R05646, EC 2.7.1.167). Catalysed by D-beta-D-heptose 7-phosphate kinase / D-beta-D-heptose 1-phosphate adenosyltransferase: SCATT_51390.
3) D-glycero-beta-D-manno-Heptose 1,7-bisphosphate <=> D-glycero-beta-D-manno-Heptose 1-phosphate. D-glycero-beta-D-manno-Heptose 1,7-bisphosphate + H2O <=> D-glycero-beta-D-manno-Heptose 1-phosphate + Orthophosphate (R05647, EC 3.1.3.82). Catalysed by D-glycero-D-manno-heptose 1,7-bisphosphate phosphatase: SCATT_51340.
4) D-glycero-beta-D-manno-Heptose 1-phosphate <=> ADP-D-glycero-beta-D-manno-heptose. ATP + D-glycero-beta-D-manno-Heptose 1-phosphate <=> Diphosphate + ADP-D-glycero-beta-D-manno-heptose (R05644, EC 2.7.7.70). Catalysed by D-beta-D-heptose 7-phosphate kinase / D-beta-D-heptose 1-phosphate adenosyltransferase: SCATT_51390.
5) ADP-D-glycero-beta-D-manno-heptose <=> ADP-L-glycero-beta-D-manno-heptose. Reaction R05176. No gene is listed for this step.

## Tyrosine degradation, tyrosine => homogentisate (module M00044, partly present)
1) L-Tyrosine <=> 3-(4-Hydroxyphenyl)pyruvate. L-Tyrosine + 2-Oxoglutarate <=> 3-(4-Hydroxyphenyl)pyruvate + L-Glutamate (R00734, EC 2.6.1.1, 2.6.1.9). Catalysed by aspartate aminotransferase: SCATT_35470; histidinol-phosphate aminotransferase: SCATT_02000, SCATT_10500, SCATT_11720, SCATT_31830.
2) 3-(4-Hydroxyphenyl)pyruvate <=> Homogentisate. 3-(4-Hydroxyphenyl)pyruvate + Oxygen <=> Homogentisate + CO2 (R02521, EC 1.13.11.27). Catalysed by 4-hydroxyphenylpyruvate dioxygenase: SCATT_19480.
3) Homogentisate <=> 4-Maleylacetoacetate. Homogentisate + Oxygen <=> 4-Maleylacetoacetate (R02519, EC 1.13.11.5). Catalysed by homogentisate 1,2-dioxygenase: SCATT_09160.
4) 4-Maleylacetoacetate <=> 4-Fumarylacetoacetate. Reaction R03181. No gene is listed for this step.
5) 4-Fumarylacetoacetate <=> Acetoacetate + Fumarate. Acetoacetate + Fumarate <=> 4-Fumarylacetoacetate + H2O (R01364, EC 3.7.1.2). Catalysed by fumarylacetoacetase: SCATT_03310.

## Pantothenate biosynthesis, valine/L-aspartate => pantothenate (module M00119, partly present)
1) L-Valine <=> 3-Methyl-2-oxobutanoic acid. Reaction R01214 (SCATT_26820, SCATT_43430, SCATT_52770), as in step 5 of module M00019.
2) 3-Methyl-2-oxobutanoic acid <=> 2-Dehydropantoate. 5,10-Methylenetetrahydrofolate + 3-Methyl-2-oxobutanoic acid + H2O <=> Tetrahydrofolate + 2-Dehydropantoate (R01226, EC 2.1.2.11). Catalysed by 3-methyl-2-oxobutanoate hydroxymethyltransferase: SCATT_13470.
3) 2-Dehydropantoate <=> (R)-Pantoate. Reaction R02472. No gene is listed for this step.
4) New starting compound: L-Aspartate <=> beta-Alanine. L-Aspartate <=> beta-Alanine + CO2 (R00489, EC 4.1.1.11, 4.1.1.15). Catalysed by aspartate 1-decarboxylase: SCATT_p10810; glutamate decarboxylase: SCATT_p11640.
